A KEGG organism pathway
Organism: Glutamicibacter sp. M10 (Prokaryotes > Bacteria > Actinomycetota > Glutamicibacter)
Projected from a reference pathway through KEGG orthologs, so not all of it need apply to this organism.
Only part of this genome's gene assignments is listed here.

Genes:
- cysE (N6V40_12270): serine O-acetyltransferase [K00640; EC 2.3.1.30]
- N6V40_13770: undecaprenyl/decaprenyl-phosphate alpha-N-acetylglucosaminyl 1-phosphate transferase [K02851; EC 2.7.8.33, 2.7.8.35]

The pathway described above: Exopolysaccharide biosynthesis - Glutamicibacter sp. M10
KEGG pathway glm00543
Class: Metabolism > Glycan biosynthesis and metabolism
